Lactobacillus plantarum strain Nizo2535 (Tjmoutinho/Lactobacillus): Methane metabolism
Organism: Lactiplantibacillus plantarum
3 reactions and 6 genes.
The model file names no subsystems; reactions are grouped by the subsystem or pathway that their identifiers have in BiGG, VMH, KEGG or MetaCyc, so a group may be only a fragment of its pathway.

reaction | equation | compartment | EC | gene rule | PMID
ATP:D-fructose-6-phosphate 1-phosphotransferase | ATP + D-fructose-6-phosphate ⇌ ADP + H+ + D-fructose-1,6-bisphosphate | cytosol | 2.7.1.11 | 1590_._207_._peg_._1988 or (1590_._207_._peg_._1672 or 1590_._207_._peg_._3002) | -
D-Fructose-1,6-bisphosphate 1-phosphohydrolase | H2O + D-fructose-1,6-bisphosphate → Phosphate + D-fructose-6-phosphate | cytosol | 3.1.3.11 | 1590_._207_._peg_._1182 or 1590_._207_._peg_._1423 | -
D-fructose-1,6-bisphosphate D-glyceraldehyde-3-phosphate-lyase (glycerone-phosphate-forming) | D-fructose-1,6-bisphosphate ⇌ Glycerone-phosphate + Glyceraldehyde3-phosphate | cytosol | 4.1.2.13 | 1590_._207_._peg_._181 | -

Genes: 1590_._207_._peg_._1988, 1590_._207_._peg_._1672, 1590_._207_._peg_._3002, 1590_._207_._peg_._1182, 1590_._207_._peg_._1423, 1590_._207_._peg_._181